No description (dengxiao01/model_contorl): genome-scale metabolic model of Xenopus tropicalis
File rhea_XENTR.COBRA-sbml3.xml in the GitHub repository dengxiao01/model_contorl.
Description: No description
Organism: Xenopus tropicalis (Western clawed frog) (Silurana tropicalis) (Strain: Nigerian)
Lineage: Eukaryota, Metazoa, Chordata, Craniata, Vertebrata, Euteleostomi, Amphibia, Batrachia, Anura, Pipoidea, Pipidae, Xenopodinae, Xenopus, Silurana

The model has 419 reactions, 742 metabolites and 265 genes. Metabolites by compartment: generic compartment 1 719, generic compartment 2 23.
The model file names no subsystems; reactions are grouped by the subsystem or pathway that their identifiers have in BiGG, VMH, KEGG or MetaCyc, so a group may be only a fragment of its pathway.

Subsystems (reactions, genes):
- Reactions with no subsystem: 275, 174
- Transport: 13, 8
- Nucleotide Salvage Pathway: 10, 9
- Fatty acid oxidation: 6, 2
- Tryptophan metabolism: 5, 5
- Arachidonic acid metabolism: 4, 2
- VITAMIN A METABOLISM: 4, 2
- Transport, extracellular: 4, 3
- Arginine and proline metabolism: 4, 4
- Histidine metabolism: 4, 4
- Alternate Carbon Metabolism: 3, 3
- Cofactor and Prosthetic Group Biosynthesis: 3, 3
- Intracellular demand: 3, 2
- superpathway of glycosphingolipids biosynthesis: 3, 2
- monoacylglycerol metabolism (yeast): 3, 4
- Carnitine shuttle: 3, 1
- Urea cycle/amino group metabolism: 2, 2
- Citric Acid Cycle: 2, 2
- ANDROGEN AND ESTROGEN SYNTHESIS AND METABOLISM: 2, 1
- Pentose and glucuronate interconversions: 2, 2
- Amino acid metabolism: Alanine, Aspartate and Glutamate metabolism: 2, 1
- Purine metabolism: 2, 2
- (4Z,7Z,10Z,13Z,16Z)-docosapentaenoate biosynthesis (6-desaturase): 2, 2
- Methionine and cysteine metabolism: 2, 2
- Steroid Metabolism: 2, 1
- Fructose and mannose metabolism: 2, 2
- Glycolysis / Gluconeogenesis: 2, 2
- Glycerophospholipid metabolism: 2, 2
- Cholesterol metabolism: 2, 1
- Tyrosine metabolism: 2, 2
- superpathway of phospholipid biosynthesis II (plants): 2, 1
- Purine and Pyrimidine Biosynthesis: 2, 5
- Alanine and Aspartate Metabolism: 2, 2
- Methylglyoxal Metabolism: 1, 1
- aerobic respiration I (cytochrome c): 1, 1
- Sulfur metabolism: 1, 1
- Cutin, suberine and wax biosynthesis: 1, 1
- NADH repair: 1, 1
- NADPH repair (prokaryotes): 1, 1
- arachidonate biosynthesis I (6-desaturase, lower eukaryotes): 1, 1
- hydroxylated fatty acid biosynthesis (plants): 1, 1
- icosapentaenoate biosynthesis V (8-desaturase, lower eukaryotes): 1, 1
- docosahexaenoate biosynthesis I (lower eukaryotes): 1, 1
- phospholipid remodeling (phosphatidylethanolamine, yeast): 1, 1
- icosapentaenoate biosynthesis I (lower eukaryotes): 1, 1
- sciadonate biosynthesis: 1, 1
- Phenylalanine metabolism: 1, 1
- Selenoamino acid metabolism: 1, 1
- Glyoxylate and dicarboxylate metabolism: 1, 1
- Pentose phosphate pathway: 1, 1
- trans-3-hydroxy-L-proline degradation: 1, 1
- Glycosphingolipid biosynthesis - ganglio series: 1, 1
- erythro-tetrahydrobiopterin biosynthesis I: 1, 1
- Biomass and maintenance functions: 1, 19
- Nucleotides: 1, 1
- NAD Metabolism: 1, 1
- Fatty acid synthesis: 1, 1
- Aminosugar metabolism: 1, 1
- Propanoate metabolism: 1, 1
- Valine, leucine, and isoleucine metabolism: 1, 1
- Fatty Acid Metabolism: 1, 1
- Folate Metabolism: 1, 1
- linoleate metabolites biosynthesis: 1, 1
- ROS Detoxification: 1, 1
- Alanine and aspartate metabolism;Glycine, serine and threonine metabolism: 1, 1
- Retinol metabolism: 1, 1
- Taurine and hypotaurine metabolism: 1, 1
- Cysteine Metabolism: 1, 1
- Nicotinate and nicotinamide metabolism: 1, 1
- Glycine, serine and threonine metabolism: 1, 1
- Transport, Outer Membrane Porin: 1, 1